One subsystem of Gut microbiome atlas model msp_0802, a genome-scale metabolic model of Bacteroidales bacterium H3 (metagenomic species pangenome msp_0802): 13 reactions.
The model file names no subsystems; reactions are grouped by the subsystem or pathway that their identifiers have in BiGG, VMH, KEGG or MetaCyc, so a group may be only a fragment of its pathway.

1. N6-Acetyl-LL-2,6-diaminoheptanedioate amidohydrolase, EC 3.5.1.47
   H2O + N-acetyl-LL-2,6-diaminopimelate → Acetate + LL-2,6-Diaminopimelate  (cytosol)

2. LL-2,6-Diaminoheptanedioate 2-epimerase, EC 5.1.1.7
   LL-2,6-Diaminopimelate ⇌ meso-2,6-Diaminopimelate  (cytosol)

3. meso-2,6-Diaminoheptanedioate carboxy-lyase, EC 4.1.1.20
   H+ + meso-2,6-Diaminopimelate → CO2 + L-Lysine  (cytosol)

4. N6-(L-1,3-Dicarboxypropyl)-L-lysine:NAD+ oxidoreductase, EC 1.5.1.7
   NADH + 2-Oxoglutarate + L-Lysine + H+ → H2O + NAD + Saccharopine  (cytosol)

5. meso-2,6-diaminoheptanedioate:NADP+ oxidoreductase (deaminating), EC 1.4.1.16
   H2O + NADP + meso-2,6-Diaminopimelate ⇌ NADPH + NH3 + H+ + L-2-Amino-6-oxopimelate  (cytosol)

6. UDP-N-acetylmuramoyl-L-alanyl-D-glutamate:meso-2,6-, EC 6.3.2.13
   ATP + meso-2,6-Diaminopimelate + UDP-N-acetylmuramoyl-L-alanyl-D-glutamate → ADP + Phosphate + H+ + UDP-N-acetylmuramoyl-L-alanyl-D-gamma-glutamyl-meso-2-6-diaminopimelate  (cytosol)

7. UDP-N-acetylmuramoyl-L-alanyl-D-glutamyl-meso-2,6-, EC 6.3.2.10, 6.3.2.15
   ATP + Ala-Ala + UDP-N-acetylmuramoyl-L-alanyl-D-gamma-glutamyl-meso-2-6-diaminopimelate → ADP + Phosphate + H+ + UDP-N-acetylmuramoyl-L-alanyl-D-glutamyl-6-carboxy-L-lysyl-D-alanyl- D-alanine  (cytosol)

8. LL-2,6-diaminoheptanedioate:2-oxoglutarate aminotransferase, EC 2.6.1.83
   2-Oxoglutarate + LL-2,6-Diaminopimelate → H2O + L-Glutamate + H+ + tetrahydrodipicolinate  (cytosol)

9. Acetyl-L,L-diaminopimelate aminotransferase, EC 2.6.1.-
   2-Oxoglutarate + N-acetyl-LL-2,6-diaminopimelate ⇌ L-Glutamate + L-2-Acetamido-6-oxopimelate  (cytosol)

10. N-Succinyl-L-2,6-diaminoheptanedioate:2-ocoglytarate, EC 2.6.1.17
   2-Oxoglutarate + N-Succinyl-L-2,6-diaminopimelate ⇌ L-Glutamate + N-Succinyl-L-2-amino-6-oxopimelate  (cytosol)

11. Acetyl-CoA:L-2,3,4,5-tetrahydrodipicolinate N2-acetyltransferase, EC 2.3.1.89
   H2O + Acetyl-CoA + tetrahydrodipicolinate ⇌ CoA + L-2-Acetamido-6-oxopimelate  (cytosol)

12. 2,3,4,5-Tetrahydrodipicolinate:NAD+ oxidoreductase, EC 1.3.1.26
   NAD + tetrahydrodipicolinate ⇌ NADH + H+ + Dihydrodipicolinate  (cytosol)

13. 2,3,4,5-Tetrahydrodipicolinate:NADP+ oxidoreductase, EC 1.3.1.26
   NADP + tetrahydrodipicolinate ⇌ NADPH + H+ + Dihydrodipicolinate  (cytosol)

Subsystem: Lysine biosynthesis